AGORA2 Mycobacterium abscessus 3A 0810 R: Purine synthesis
Organism: Mycobacterium abscessus 3A 0810 R
12 reactions and 18 genes.
Reactions are grouped by the subsystem they have in other AGORA2 strains.

reaction | equation | compartment | EC | gene rule | PMID
ADSL1r: adenylsuccinate lyase | N6-(1,2-Dicarboxyethyl)-AMP <=> AMP + Fumarate | cytoplasm | 4.3.2.2 | HJ95_RS22280 | -
ADSL2r: adenylosuccinate lyase | (S)-2-[5-Amino-1-(5-phospho-D-ribosyl)imidazole-4-carboxamido]succinate <=> 5-Amino-1-(5-Phospho-D-ribosyl)imidazole-4-carboxamide + Fumarate | cytoplasm | 4.3.2.2 | HJ95_RS22280 | -
AICART: Phosphoribosylaminoimidazolecarboxamide Formyltransferase | 10-Formyltetrahydrofolate + 5-Amino-1-(5-Phospho-D-ribosyl)imidazole-4-carboxamide <=> 5-Formamido-1-(5-phospho-D-ribosyl)imidazole-4-carboxamide + 5,6,7,8-Tetrahydrofolate | cytoplasm | 2.1.2.3 | 1001717.3.1065_12.peg | -
IMPC: IMP Cyclohydrolase | H2O + IMP <=> 5-Formamido-1-(5-phospho-D-ribosyl)imidazole-4-carboxamide | cytoplasm | 2.1.2.3, 3.5.4.10 | 1001717.3.1065_12.peg | -
GLUPRT: Glutamine Phosphoribosyldiphosphate Amidotransferase | L-glutamine + H2O + 5-Phospho-alpha-D-ribose 1-diphosphate => L-glutamate + Diphosphate + 5-Phospho-beta-D-ribosylamine | cytoplasm | 2.4.2.14 | 1001717.3.5163.peg or 1001717.3.713.peg | -
PRAGS: phosphoribosylglycinamide synthetase | ATP + Glycine + 5-Phospho-beta-D-ribosylamine => ADP + N1-(5-Phospho-D-ribosyl)glycinamide + H+ + phosphate | cytoplasm | 6.3.4.13 | 1001717.3.683.peg | -
GARFTi: phosphoribosylglycinamide formyltransferase, irreversible | 10-Formyltetrahydrofolate + N1-(5-Phospho-D-ribosyl)glycinamide => N2-Formyl-N1-(5-phospho-D-ribosyl)glycinamide + H+ + 5,6,7,8-Tetrahydrofolate | cytoplasm | 2.1.2.2 | 1001717.3.1064_3.peg or 1001717.3.1195_4.peg or 1001717.3.3513_3.peg or 1001717.3.4510_4.peg | -
PRFGS: Phosphoribosylformylglycinamidine Synthase | ATP + N2-Formyl-N1-(5-phospho-D-ribosyl)glycinamide + L-glutamine + H2O => ADP + 2-(Formamido)-N1-(5-phospho-D-ribosyl)acetamidine + L-glutamate + H+ + phosphate | cytoplasm | 6.3.5.3 | 1001717.3.698_7.peg or 1001717.3.699_6.peg or 1001717.3.707_5.peg | -
PRAIS: phosphoribosylaminoimidazole synthase | ATP + 2-(Formamido)-N1-(5-phospho-D-ribosyl)acetamidine => ADP + 5-amino-1-(5-phospho-D-ribosyl)imidazole + 2 H+ + phosphate | cytoplasm | 6.3.3.1 | 1001717.3.729_8.peg | -
AIRC4: Phosphoribosylaminoimidazole carboxylase | 5-amino-1-(5-phospho-D-ribosyl)imidazole + ATP + Bicarbonate => 5-amino-1-(5-phospho-D-ribosyl)imidazole-4-carboxylate + ADP + H+ + phosphate | cytoplasm | 4.1.1.21 | 1001717.3.3792_22.peg or 1001717.3.3793_9.peg | -
PRASCSi: phosphoribosylaminoimidazolesuccinocarboxamide synthase | 5-amino-1-(5-phospho-D-ribosyl)imidazole-4-carboxylate + L-aspartate + ATP => (S)-2-[5-Amino-1-(5-phospho-D-ribosyl)imidazole-4-carboxamido]succinate + ADP + H+ + phosphate | cytoplasm | 6.3.2.6 | 1001717.3.690_10.peg | -
GART: GAR transformylase-T | ATP + Formate + N1-(5-Phospho-D-ribosyl)glycinamide => ADP + N2-Formyl-N1-(5-phospho-D-ribosyl)glycinamide + H+ + phosphate | cytoplasm | 2.1.2.- | HJ95_RS03935 or HJ95_RS19805 | -